One subsystem of KBase model GCF_000014045.1, a genome-scale metabolic model of Roseobacter denitrificans OCh 114: 5 reactions and 5 genes.
The model file names no subsystems; reactions are grouped by the subsystem or pathway that their identifiers have in BiGG, VMH, KEGG or MetaCyc, so a group may be only a fragment of its pathway.

1. Acetyl-CoA:maltose O-acetyltransferase, EC 2.3.1.79
   Acetyl-CoA + Maltose => CoA + Acetyl-maltose  (cytosol)
   Genes: RD1_RS13610
   KEGG R06251

2. Glycolate oxidase
   Glycolate + Ubiquinone-8 <=> Glyoxalate + Ubiquinol-8  (cytosol)
   Genes: RD1_RS02875 and RD1_RS02870 and RD1_RS02880

3. Glycolate oxidase
   Glycolate + Menaquinone 8 => Glyoxalate + Menaquinol 8  (cytosol)
   Genes: RD1_RS02880 and RD1_RS02875 and RD1_RS02870

4. Glycolate oxidase
   Glycolate + 2-Demethylmenaquinone 8 => Glyoxalate + 2-Demethylmenaquinol 8  (cytosol)
   Genes: RD1_RS02875 and RD1_RS02870 and RD1_RS02880

5. Amylomaltase (maltohexaose), EC 2.4.1.25
   Maltose + Maltohexaose <=> D-Glucose + Maltoheptaose  (cytosol)
   Genes: RD1_RS13220

Subsystem: Alternate Carbon Metabolism